nitrate reduction X (dissimilatory, periplasmic) in Stanieria cyanosphaera
Subsystem of Stanieria-Cyanosphaera (paromita98/RECONSTRUCTION-OF-GENOME-SCALE-METABOLIC-MODEL), a genome-scale metabolic model of Stanieria cyanosphaera. It holds 7 reactions.

1. glycerol-3-phosphate dehydrogenase (menaquinone 7) (rxn05739_c0), EC 1.1.5.3
   Glycerol-3-phosphate + Menaquinone 7 => Glycerone-phosphate + mql7  (cytosol)

2. sn-glycerol 3-phosphate:ubiquinone-8 oxidoreductase (rxn08556_c0), EC 1.1.5.3
   Glycerol-3-phosphate + Ubiquinone-8 => Glycerone-phosphate + Ubiquinol-8  (cytosol)

3. glycerol-3-phosphate dehydrogenase (menaquinone-8) (rxn08557_c0), EC 1.1.5.3
   Glycerol-3-phosphate + Menaquinone 8 => Glycerone-phosphate + Menaquinol 8  (cytosol)

4. anaerobic glycerol-3-phosphate dehydrogenase (rxn08558_c0), EC 1.1.5.3
   Glycerol-3-phosphate + 2-Demethylmenaquinone 8 => Glycerone-phosphate + 2-Demethylmenaquinol 8  (cytosol)

5. glycerol-3-phosphate dehydrogenase (methylmenaquinone 7) (rxn13709_c0), EC 1.1.5.3
   Glycerol-3-phosphate + methylmenaquinone 7 => Glycerone-phosphate + methymenaquinol 7  (cytosol)

6. sn-glycerol 3-phosphate:ubiquinone oxidoreductase (rxn14017_c0), EC 1.1.5.3
   Glycerol-3-phosphate + Q => Glycerone-phosphate + QH2  (cytosol)

7. sn-glycerol 3-phosphate:quinone oxidoreductase (rxn14229_c0), EC 1.1.5.3
   Glycerol-3-phosphate + Chinone => Glycerone-phosphate + Quinol  (cytosol)